De Novo Triacylglycerol Biosynthesis TG(a-25:0/i-15:0/i-17:0) (SMP0110901, PW111944)

Organism: Bos taurus
Category: Metabolite Pathway / Metabolic
Propagated by homology from SMP0039367

Summary
A triglyceride (TG, triacylglycerol, TAG, or triacylglyceride) is an ester derived from glycerol and three fatty acids. Triglycerides are the main constituents of body fat in humans and other animals, as well as vegetable fat. They are also present in the blood to enable the bidirectional transference of adipose fat and blood glucose from the liver, and are a major component of human skin oils (Wikipedia). De novo biosynthesis of triglycerides is also known as the phosphatidic acid pathway, and it is mainly associated with the liver and adipose tissue. All membrane-localized enzymes are coloured dark green in the image. First, dihydroxyacetone phosphate (or glycerone phosphate) from glycolysis is used by the cytosolic enzyme glycerol-3-phosphate dehydrogenase [NAD(+)] to synthesize sn-glycerol 3-phosphate. Second, the mitochondrial outer membrane enzyme glycerol-3-phosphate acyltransferase esterifies an acyl-group to the sn-1 position of sn-glycerol 3-phosphate to form 1-acyl-sn-glycerol 3-phosphate (lysophosphatidic acid or LPA). The next three steps are localized to the endoplasmic reticulum membrane. The enzyme 1-acyl-sn-glycerol-3-phosphate acyltransferase converts LPA into phosphatidic acid (1,2-diacyl-sn-glycerol 3-phosphate) by esterifying an acyl-group to the sn-2 position of the glycerol backbone. Next, magnesium-dependent phosphatidate phosphatase catalyzes the conversion of phosphatidic acid into diacylglycerol. Last, the enzyme diacylglycerol O-acyltransferase synthesizes triacylglycerol from diacylglycerol and a fatty acyl-CoA.

Proteins
Glycerol-3-phosphate dehydrogenase [NAD(+)], cytoplasmic (GPD1, Q5EA88); Dihydroxyacetone phosphate acyltransferase (GNPAT, A4IF87); Lipin 1 (LPIN1, E1BPE8); Diacylglycerol O-acyltransferase 1 (DGAT1, Q8MK44); 1-acyl-sn-glycerol-3-phosphate acyltransferase alpha (AGPAT1, Q95JH2)

Metabolites
Anteisopentacosanoyl-CoA; Coenzyme A; DG(a-25:0/i-15:0/0:0); Dihydroxyacetone phosphate; Glycerol 3-phosphate; Hydrogen Ion; Isoheptadecanoyl-CoA; Isopentadecanoyl-CoA; LPA(a-25:0/0:0); NAD; NADH; PA(a-25:0/i-15:0); Phosphate; TG(a-25:0/i-15:0/i-17:0); Water

Reactions and transport
1. NADH + Dihydroxyacetone phosphate + Hydrogen Ion => NAD + Glycerol 3-phosphate; catalyst: Glycerol-3-phosphate dehydrogenase [NAD(+)], cytoplasmic (GPD1)
2. Anteisopentacosanoyl-CoA + Glycerol 3-phosphate => Coenzyme A + LPA(a-25:0/0:0); catalyst: Dihydroxyacetone phosphate acyltransferase (GNPAT)
3. Transport: LPA(a-25:0/0:0) [Mitochondrial Outer Membrane] => LPA(a-25:0/0:0) [Endoplasmic Reticulum Membrane]
4. LPA(a-25:0/0:0) + Isopentadecanoyl-CoA => Coenzyme A + PA(a-25:0/i-15:0); catalyst: 1-acyl-sn-glycerol-3-phosphate acyltransferase alpha (AGPAT1)
5. Water + PA(a-25:0/i-15:0) => DG(a-25:0/i-15:0/0:0) + Phosphate; catalyst: Lipin 1 (LPIN1)
6. Isoheptadecanoyl-CoA + DG(a-25:0/i-15:0/0:0) => TG(a-25:0/i-15:0/i-17:0) + Coenzyme A; catalyst: Diacylglycerol O-acyltransferase 1 (DGAT1)

Linked pathways
Glycolysis via Dihydroxyacetone phosphate

References
PMID 8944226, PMID 16305752, PMID 11860120, PMID 19393038, PMID 11827942, PMID 12077321